Sulfur cycle - Odocoileus virginianus (white-tailed deer)
KEGG pathway ovr01320
Organism: Odocoileus virginianus (white-tailed deer) (Eukaryotes > Animals > Mammals > Artiodactyla)
Projected from a reference pathway through KEGG orthologs, so not all of it need apply to this organism.
Class: Pathway map

Sulfur is one of the six most common chemical elements CHNOPS that constitute living organisms. This map shows a biogeochemical cycle of sulfur compounds and how different microorganisms are responsible for chemical transformations under different environments including atmospheric, hydrospheric and lithospheric environments. Details of chemical reactions and responsible enzymes are shown in map00920 for Sulfur metabolism. Here chemical transformations are represented by KEGG modules, including sulfur reduction from elemental sulfur to hydrogen sulfide by sulfur-reducing bacteria and archaea, sulfide oxidation from hydrogen sulfide to elemental sulfur by sulfur-oxidizing phototrophs, sulfur oxidataion from thiosulfate to sulfate by sulfur-oxidizing chemotrophs, dissimilatory sulfate reduction by sulfate-reducing bacteria and archaea, and assimilatory sulfate reduction by both prokaryotes and eukaryotes excluding animals.

Reactions
  Sulfate => Adenylyl sulfate. ATP + Sulfate <=> Diphosphate + Adenylyl sulfate (R00529, EC 2.7.7.4). Catalysed by 3'-phosphoadenosine 5'-phosphosulfate synthase: PAPSS2 (110131416), PAPSS1 (110142647).
  Adenylyl sulfate => 3'-Phosphoadenylyl sulfate. ATP + Adenylyl sulfate <=> ADP + 3'-Phosphoadenylyl sulfate (R00509, EC 2.7.1.25). Catalysed by 3'-phosphoadenosine 5'-phosphosulfate synthase: PAPSS2, PAPSS1.
